Metabolism of xenobiotics by cytochrome P450 in Mycobacterium szulgai
Subsystem of 1787.14 (emmamglass/ProbioticsAndWomensHealth), a genome-scale metabolic model of Mycobacterium szulgai. It holds 29 reactions and 16 genes.
The model file names no subsystems; reactions are grouped by the subsystem or pathway that their identifiers have in BiGG, VMH, KEGG or MetaCyc, so a group may be only a fragment of its pathway.
The model names genes by KEGG entries, such as gpo:GPOL_c28920. These are probably homologs, not this organism's own genes.

1. Trichloroethanol:NAD+ oxidoreductase, EC 1.1.1.1
   Chloral hydrate + NADH + H+ <-> Trichloroethanol + H2O + NAD  (cytosol)
   Genes: gpo:GPOL_c28920 or mcz:BN45_40005 or lbj:LBJ_2359 or bts:Btus_1061 or myo:OEM_49560 or ret:RHE_CH00460 or nco:AAW31_04245 or nic:DSQ20_09410 or mpa:MAP_0595c or rpb:RPB_1148 or mdx:BTO20_12475 or nfa:NFA_35620 or mmi:MMAR_2782 or mit:OCO_26870

2. glutathione-S-transferase, EC 2.5.1.18
   2,3-Epoxyaflatoxin B1 + GSH <-> Aflatoxin B1exo-8,9-epoxide-GSH  (cytosol)
   Genes: syx:SynWH7803_1528

3. 1,1-Dichloroethylene-Epoxide:Glutathione S-(Chloroepoxyethyl)Transferase [2-(S-Glutathionyl)Acetyl-Chloride-Forming], EC 2.5.1.18
   2,2-Dichlorooxirane + GSH <-> 2-(S-Glutathionyl)acetyl chloride + H+ + Cl-  (cytosol)
   Genes: syx:SynWH7803_1528

4. Trichloroethene:Glutathione S-(1,2-Dichlorovinyl)Transferase, EC 2.5.1.18
   TCE + GSH <-> DCVG + H+ + Cl-  (cytosol)
   Genes: syx:SynWH7803_1528

5. 2-(S-Glutathionyl)Acetyl-Chloride:Glutathione 2-(S-Glutathionyl)Acetyltransferase, EC 2.5.1.18
   GSH + 2-(S-Glutathionyl)acetyl chloride <-> 2-(S-Glutathionyl)acetyl glutathione + H+ + Cl-  (cytosol)
   Genes: syx:SynWH7803_1528

6. Chloroacetyl-Chloride:Glutathione S-Chloroacetyltransferase, EC 2.5.1.18
   Chloroacetyl chloride + GSH <-> S-(2-Chloroacetyl)glutathione + H+ + Cl-  (cytosol)
   Genes: syx:SynWH7803_1528

7. 1-Nitro-5-Hydroxy-6-Glutathionyl-5,6-Dihydronaphthalene Glutathione-Lyase (Epoxide-Forming), EC 2.5.1.18
   1-Nitronaphthalene-5,6-oxide + GSH <-> 1-Nitro-5-hydroxy-6-glutathionyl-5,6-dihydronaphthalene  (cytosol)
   Genes: syx:SynWH7803_1528

8. 1-Nitro-7-Hydroxy-8-Glutathionyl-7,8-Dihydronaphthalene Glutathione-Lyase (Epoxide-Forming), EC 2.5.1.18
   1-Nitronaphthalene-7,8-oxide + GSH <-> 1-Nitro-7-hydroxy-8-glutathionyl-7,8-dihydronaphthalene  (cytosol)
   Genes: syx:SynWH7803_1528

9. 2,3-Dihydro-2-S-Glutathionyl-3-Hydroxy Bromobenzene Glutathione-Lyase (Epoxide-Forming), EC 2.5.1.18
   Bromobenzene-2,3-oxide + GSH <-> 2,3-Dihydro-2-S-glutathionyl-3-hydroxy bromobenzene  (cytosol)
   Genes: syx:SynWH7803_1528

10. (1S)-Hydroxy-(2S)-Glutathionyl-1,2-Dihydronaphthalene Glutathione-Lyase (Epoxide-Forming), EC 2.5.1.18
   (1S,2R)-Naphthalene epoxide + GSH <-> (1S)-Hydroxy-(2S)-glutathionyl-1,2-dihydronaphthalene  (cytosol)
   Genes: syx:SynWH7803_1528

11. S-(2,2-Dichloro-1-Hydroxy)Ethyl-Glutathione 2,2-Dichloroacetaldehyde-Lyase (Glutathione-Forming), EC 2.5.1.18
   2,2-Dichloroacetaldehyde + GSH <-> S-(2,2-Dichloro-1-hydroxy)ethyl glutathione  (cytosol)
   Genes: syx:SynWH7803_1528

12. 4,5-Dihydro-4-Hydroxy-5-S-Glutathionyl-Benzo[A]Pyrene Glutathione-Lyase (Epoxide-Forming), EC 2.5.1.18
   Benzo[a]pyrene-4,5-oxide + GSH <-> 4,5-Dihydro-4-hydroxy-5-S-glutathionyl-benzo[a]pyrene  (cytosol)
   Genes: syx:SynWH7803_1528

13. 2-Bromoacetaldehyde:Glutathione S-(Formylmethyl)Transferase, EC 2.5.1.18
   2-Bromoacetaldehyde + GSH <-> HBr + S-(Formylmethyl)glutathione + H+  (cytosol)
   Genes: syx:SynWH7803_1528

14. 1,2-Dibromoethane:Glutathione Ethylenetransferase, EC 2.5.1.18
   1,2-Dibromoethane + GSH <-> Glutathione episulfonium ion + H+ + 2 HBr  (cytosol)
   Genes: syx:SynWH7803_1528

15. (1R)-Glutathionyl-(2R)-Hydroxy-1,2-Dihydronaphthalene Glutathione-Lyase (Epoxide-Forming), EC 2.5.1.18
   GSH + (1S,2R)-Naphthalene epoxide <-> (1R)-Glutathionyl-(2R)-hydroxy-1,2-dihydronaphthalene  (cytosol)
   Genes: syx:SynWH7803_1528

16. 3,4-Dihydro-3-Hydroxy-4-S-Glutathionyl Bromobenzene Glutathione-Lyase (Epoxide-Forming), EC 2.5.1.18
   Bromobenzene-3,4-oxide + GSH <-> 3,4-Dihydro-3-hydroxy-4-S-glutathionyl bromobenzene  (cytosol)
   Genes: syx:SynWH7803_1528

17. 1-Nitro-5-Glutathionyl-6-Hydroxy-5,6-Dihydronaphthalene Glutathione-Lyase (Epoxide-Forming), EC 2.5.1.18
   GSH + 1-Nitronaphthalene-5,6-oxide <-> 1-Nitro-5-glutathionyl-6-hydroxy-5,6-dihydronaphthalene  (cytosol)
   Genes: syx:SynWH7803_1528

18. (1R)-Hydroxy-(2R)-Glutathionyl-1,2-Dihydronaphthalene Glutathione-Lyase (Epoxide-Forming), EC 2.5.1.18
   (1R,2S)-Naphthalene epoxide + GSH <-> (1R)-Hydroxy-(2R)-glutathionyl-1,2-dihydronaphthalene  (cytosol)
   Genes: syx:SynWH7803_1528

19. 1-Nitro-7-Glutathionyl-8-Hydroxy-7,8-Dihydronaphthalene Glutathione-Lyase (Epoxide-Forming), EC 2.5.1.18
   GSH + 1-Nitronaphthalene-7,8-oxide <-> 1-Nitro-7-glutathionyl-8-hydroxy-7,8-dihydronaphthalene  (cytosol)
   Genes: syx:SynWH7803_1528

20. bromobenzene-3,4-oxide hydrolase, EC 3.3.2.9
   H2O + Bromobenzene-3,4-oxide <-> Bromobenzene-3,4-dihydrodiol  (cytosol)
   Genes: fal:FRAAL3740

21. (1R,2S)-naphthalene 1,2-oxide hydrolase, EC 3.3.2.9
   H2O + (1R,2S)-Naphthalene epoxide <-> trans-1,2-Dihydronaphthalene-1,2-diol  (cytosol)
   Genes: fal:FRAAL3740

22. epoxide hydrolase, EC 3.3.2.9
   H2O + 2,3-Epoxyaflatoxin B1 <-> Aflatoxin B1 diol  (cytosol)
   Genes: fal:FRAAL3740

23. microsomal epoxide hydrolase, EC 3.3.2.9
   1a,11b-Dihydro-4,9-dimethylbenz[a]anthra[3,4-b]oxirene + H2O <-> trans-3,4-Dihydro-3,4-dihydroxy-7,12-dimethylbenz[a]anthracene  (cytosol)
   Genes: fal:FRAAL3740

24. (1S,2R)-naphthalene 1,2-oxide hydrolase, EC 3.3.2.9
   H2O + (1S,2R)-Naphthalene epoxide <-> 1,2-Dihydronaphthalene-1,2-diol  (cytosol)
   Genes: fal:FRAAL3740

25. benzo[a]pyrene-7,8-oxide hydrolase, EC 3.3.2.9
   Benzo[a]pyrene-7,8-oxide + H2O <-> Benzo[a]pyrene-cis-7,8-dihydrodiol  (cytosol)
   Genes: fal:FRAAL3740

26. 7,8-dihydro-7-hydroxy-8-S-glutathionyl-benzo[a]pyrene hydrolase, EC 2.5.1.18
   Benzo[a]pyrene-cis-7,8-dihydrodiol + GSH <-> 7,8-Dihydro-7-hydroxy-8-S-glutathionyl-benzo[a]pyrene + H2O  (cytosol)
   Genes: syx:SynWH7803_1528

27. 1-nitronaphthalene-5,6-oxide hydrolase, EC 3.3.2.9
   H2O + 1-Nitronaphthalene-5,6-oxide <-> 1,2-Dihydro-5-nitro-1,2-naphthalenediol  (cytosol)
   Genes: fal:FRAAL3740

28. microsomal epoxide hydrolase, EC 3.3.2.9
   7,12-Dimethylbenz[a]anthracene 5,6-oxide + H2O <-> trans-5,6-Dihydro-5,6-dihydroxy-7,12-dimethylbenz[a]anthracene  (cytosol)
   Genes: fal:FRAAL3740

29. bromobenzene-2,3-oxide hydrolase, EC 3.3.2.9
   H2O + Bromobenzene-2,3-oxide <-> Bromobenzene-2,3-dihydrodiol  (cytosol)
   Genes: fal:FRAAL3740

Genes: gpo:GPOL_c28920, mcz:BN45_40005, lbj:LBJ_2359, bts:Btus_1061, myo:OEM_49560, ret:RHE_CH00460, nco:AAW31_04245, nic:DSQ20_09410, mpa:MAP_0595c, rpb:RPB_1148, mdx:BTO20_12475, nfa:NFA_35620, mmi:MMAR_2782, mit:OCO_26870, syx:SynWH7803_1528, fal:FRAAL3740